Diaphorobacter-nitroreducens (paromita98/RECONSTRUCTION-OF-GENOME-SCALE-METABOLIC-MODEL): L-cysteine biosynthesis I
Organism: Diaphorobacter nitroreducens
6 reactions and 6 genes.

1. acetyl-CoA:L-serine O-acetyltransferase (rxn00423_c0), EC 2.3.1.30
   Acetyl-CoA + L-Serine => CoA + O-Acetyl-L-serine  (cytosol)

2. O3-acetyl-L-serine:hydrogen-sulfide 2-amino-2-carboxyethyltransferase (rxn00649_c0), EC 2.5.1.47
   O-Acetyl-L-serine + H2S => Acetate + L-Cysteine  (cytosol)
   Genes: NZ_CP016278_1_3794515_3793619 or NZ_CP016278_1_391593_392096

3. O3-Acetyl-L-serine acetate-lyase (adding hydrogen sulfide) (rxn02246_c0), EC 2.5.1.47
   O-Acetyl-L-serine + H2S2O3 <=> H+ + Acetate + S-sulfocysteine  (cytosol)
   Genes: NZ_CP016278_1_3794515_3793619 or NZ_CP016278_1_391593_392096

4. cysteine synthase (Selenide) (rxn09886_c0), EC 2.5.1.47
   O-Acetyl-L-serine + Selenide <=> H+ + Acetate + L-Selenocysteine  (cytosol)
   Genes: NZ_CP016278_1_3794515_3793619 or NZ_CP016278_1_391593_392096

5. O3-Acetyl-L-serine acetate-lyase (adding hydrogen sulfide) (rxn02571_c0), EC 2.5.1.47
   O-Acetyl-L-serine + Selenide => H+ + Acetate + Selenocysteine  (cytosol)
   Genes: NZ_CP016278_1_3794515_3793619 or NZ_CP016278_1_391593_392096

6. O3-acetyl-L-serine:thiosulfate 2-amino-2-carboxyethyltransferase (reducing, L-cysteine-forming) (rxn05733_c0), EC 2.5.1.49
   O-Acetyl-L-serine + H2S2O3 + trdrd => H+ + Acetate + Sulfite + L-Cysteine + trdox  (cytosol)
   Genes: NZ_CP016278_1_1361499_1362770 or NZ_CP016278_1_3646229_3644937 or NZ_CP016278_1_3794515_3793619 or NZ_CP016278_1_391593_392096 or NZ_CP016278_1_561856_563037 or NZ_CP016278_1_653924_652644

Genes: NZ_CP016278_1_3794515_3793619, NZ_CP016278_1_391593_392096, NZ_CP016278_1_1361499_1362770, NZ_CP016278_1_3646229_3644937, NZ_CP016278_1_561856_563037, NZ_CP016278_1_653924_652644